. (ModelSEED/MicrobiomeNotebooks): Fatty Acid Degradation
Organism: Hoylesella buccalis ATCC 35310
10 reactions and 1 gene.
The model file names no subsystems; reactions are grouped by the subsystem or pathway that their identifiers have in BiGG, VMH, KEGG or MetaCyc, so a group may be only a fragment of its pathway.

1. Octanoyl-CoA:oxygen 2-oxidoreductase (rxn02679_c0), EC 1.3.3.6, 1.3.99.-, 1.3.99.13
   FAD + H+ + Octanoyl-CoA <=> FADH2 + (2E)-Octenoyl-CoA  (cytosol)
   Genes: NPJBCH_13345

2. Lauroyl-CoA:(acceptor) 2,3-oxidoreductase (rxn02720_c0), EC 1.3.3.6, 1.3.99.-, 1.3.99.13
   FAD + H+ + Lauroyl-CoA <=> FADH2 + (2E)-Dodecenoyl-CoA  (cytosol)
   Genes: NPJBCH_13345

3. Decanoyl-CoA:(acceptor) 2,3-oxidoreductase (rxn03253_c0), EC 1.3.3.6, 1.3.99.-, 1.3.99.13
   FAD + H+ + Decanoyl-CoA <=> FADH2 + (2E)-Decenoyl-CoA  (cytosol)
   Genes: NPJBCH_13345

4. Glutaryl-CoA:(acceptor) 2,3-oxidoreductase (decarboxylating) (rxn01802_c0), EC 1.3.99.7
   FAD + H+ + Glutaryl-CoA => CO2 + Crotonyl-CoA + FADH2  (cytosol)
   Genes: NPJBCH_13345

5. Butanoyl-CoA:oxygen 2-oxidoreductase (rxn00872_c0), EC 1.3.3.6, 1.3.8.1, 1.3.99.-
   Crotonyl-CoA + FADH2 => FAD + H+ + Butyryl-CoA  (cytosol)
   Genes: NPJBCH_13345

6. Tetradecanoyl-CoA:(acceptor) 2,3-oxidoreductase (rxn02803_c0), EC 1.3.3.6, 1.3.99.-, 1.3.99.13
   FAD + H+ + Myristoyl-CoA <=> FADH2 + (2E)-Tetradecenoyl-CoA  (cytosol)
   Genes: NPJBCH_13345

7. Palmitoyl-CoA:oxygen 2-oxidoreductase (rxn00946_c0), EC 1.3.3.6, 1.3.8.9, 1.3.99.-
   FAD + H+ + Palmitoyl-CoA <=> FADH2 + (2E)-Hexadecenoyl-CoA  (cytosol)
   Genes: NPJBCH_13345

8. Hexanoyl-CoA:(acceptor) 2,3-oxidoreductase (rxn03251_c0), EC 1.3.3.6, 1.3.8.1, 1.3.99.-
   FAD + H+ + Hexanoyl-CoA <=> FADH2 + (2E)-Hexenoyl-CoA  (cytosol)
   Genes: NPJBCH_13345

9. Acetyl-CoA:acetyl-CoA C-acetyltransferase (rxn00178_c0), EC 2.3.1.9
   2 Acetyl-CoA => CoA + Acetoacetyl-CoA  (cytosol)

10. (S)-3-Hydroxybutanoyl-CoA hydro-lyase (rxn02167_c0), EC 4.2.1.-, 4.2.1.17, 4.2.1.55
   (S)-3-Hydroxybutyryl-CoA => H2O + Crotonyl-CoA  (cytosol)